D-galactosamine and N-acetyl-D-galactosamine degradation in an organism or community that the file does not name
Subsystem of filtered-Reactions.tbl (DriesClose/Validation-PaRMMoSaHN), a genome-scale metabolic model of an organism or community that the file does not name. It holds 3 reactions and 4 genes.

- H2O + N-Acetyl-D-glucosamine 6-phosphate => Acetate + D-Glucosamine phosphate in the cytosol. N-Acetyl-D-glucosamine-6-phosphate amidohydrolase (EC 3.5.1.25, 3.5.1.80), encoded by OCPOBL_19795. KEGG R02059; MetaNetX MNXR95528.
- H2O + N-Acetyl-D-galactosamine 6-phosphate <=> Acetate + D-Galactosamine 6-phosphate in the cytosol. N-Acetyl-D-galactosamine 6-phosphate amidohydrolase (EC 3.5.1.25, 3.5.1.80), encoded by OCPOBL_19795. KEGG R05168; MetaNetX MNXR109369.
- ATP + D-Tagatose 6-phosphate => H+ + ADP + D-Tagatose 1,6-biphosphate in the cytosol. ATP:D-tagatose-6-phosphate 1-phosphotransferase (EC 2.7.1.11), encoded by OCPOBL_17685 or OCPOBL_20370 or OCPOBL_22900. KEGG R03236; MetaNetX MNXR102509.